Purine catabolism in Staphylococcus epidermidis NIHLM015
Subsystem of AGORA2 Staphylococcus epidermidis NIHLM015, a genome-scale metabolic model of Staphylococcus epidermidis NIHLM015, version 2.01. It holds 13 reactions and 16 genes.

reaction | equation | compartment | EC | gene rule | PMID
5AIZCDC: 5aizc decarboxylase | 5-amino-1-(5-phospho-D-ribosyl)imidazole-4-carboxylate + proton -> 5-amino-1-(5-phospho-D-ribosyl)imidazole + Carbon dioxide | cytosol | 4.1.1.21 | (HMPREF9978_RS09085 and HMPREF9978_RS09080) or HMPREF9978_RS09080 or HMPREF9978_RS09085 or WP_002502130.1 | -
5HISAH: 5-Hydroxyisourate amidohydrolase | 5-Hydroxyisourate + Water <-> 5-Hydroxy-2-oxo-4-ureido-2,5-dihydro-1H-imidazole-5-carboxylate + proton | cytosol | - | WP_002446243.1 or HMPREF9978_RS08525 | -
ADNUC: adenosine hydrolase | Adenosine + Water -> Adenine + D-ribose | cytosol | 3.2.2.8 | HMPREF9978_RS09120 | -
PUNP2: Purine-Nucleoside Phosphorylase (Deoxyadenosine) | 2-deoxyadenosine + hydrogenphosphate <-> 2-Deoxy-D-ribose 1-phosphate + Adenine | cytosol | 2.4.2.1 | HMPREF9978_RS04440 or WP_002447810.1 | -
PUNP4: Purine-Nucleoside Phosphorylase (Deoxyguanosine) | Deoxyguanosine + hydrogenphosphate <-> 2-Deoxy-D-ribose 1-phosphate + Guanine | cytosol | 2.4.2.1, 2.4.2.4 | HMPREF9978_RS04440 or WP_002447810.1 | -
PUNP6: Purine-Nucleoside Phosphorylase (Deoxyinosine) | Deoxyinosine + hydrogenphosphate <-> 2-Deoxy-D-ribose 1-phosphate + Hypoxanthine | cytosol | 2.4.2.1, 2.4.2.4 | HMPREF9978_RS04440 or WP_002447810.1 | -
PUNP5: Purine-Nucleoside Phosphorylase (Inosine) | Inosine + hydrogenphosphate <-> Hypoxanthine + alpha-D-Ribose 1-phosphate | cytosol | 2.4.2.1, 2.4.2.15 | HMPREF9978_RS04440 or WP_002447810.1 | -
PNSDOPRT: Purine nucleoside:orthophosphate ribosyltransferase | Nebularine + hydrogenphosphate <-> Purine + alpha-D-Ribose 1-phosphate | cytosol | - | WP_002447810.1 | -
PUNP3: Purine-Nucleoside Phosphorylase (Guanosine) | Guanosine + hydrogenphosphate <-> Guanine + alpha-D-Ribose 1-phosphate | cytosol | 2.4.2.1, 2.4.2.15 | HMPREF9978_RS04440 or WP_002447810.1 | -
URNRT: Urate-3-ribonucleoside:orthophosphate D-ribosyltransferase | hydrogenphosphate + Urate-3-ribonucleoside <-> alpha-D-Ribose 1-phosphate + Urate | cytosol | - | HMPREF9978_RS04450 or WP_002491189.1 | -
ALLTAH: Allantoate amidinohydrolase | allantoate + Water <-> (-)-Ureidoglycolate + Urea | cytosol | 3.5.3.4 | WP_002502160.1 | -
XPPT: xanthine phosphoribosyltransferase | 5-Phospho-alpha-D-ribose 1-diphosphate + Xanthine -> Diphosphate + Xanthosine 5-phosphate | cytosol | 2.4.2.22, 2.4.2.8 | 979216.3.2264.peg | -
XPPTr: Xanthine phosphoribosyltransferase, reversible | Diphosphate + Xanthosine 5-phosphate <-> 5-Phospho-alpha-D-ribose 1-diphosphate + Xanthine | cytosol | 2.4.2.22, 2.4.2.8 | (WP_002458682.1 or HMPREF9978_RS04235) or (HMPREF9978_RS00365 or WP_002447704.1) | -

Genes: HMPREF9978_RS09085, HMPREF9978_RS09080, WP_002502130.1, WP_002446243.1, HMPREF9978_RS08525, HMPREF9978_RS09120, WP_002502160.1, WP_002447810.1, HMPREF9978_RS04440, HMPREF9978_RS04450, WP_002491189.1, 979216.3.2264.peg, WP_002458682.1, HMPREF9978_RS04235, HMPREF9978_RS00365, WP_002447704.1